Purine catabolism in Staphylococcus aureus M1060
Subsystem of AGORA2 Staphylococcus aureus M1060, a genome-scale metabolic model of Staphylococcus aureus M1060, version 2.01. It holds 10 reactions and 9 genes.

1. 5aizc decarboxylase, EC 4.1.1.21
   5-amino-1-(5-phospho-D-ribosyl)imidazole-4-carboxylate + H+ => 5-amino-1-(5-phospho-D-ribosyl)imidazole + CO2  (cytosol)
   Genes: (I891_RS12475 and I891_RS12480) or I891_RS12480 or I891_RS12475

2. adenosine hydrolase, EC 3.2.2.8
   Adenosine + H2O => Adenine + D-ribose  (cytosol)
   Genes: I891_RS08625

3. Purine-Nucleoside Phosphorylase (Deoxyadenosine), EC 2.4.2.1
   2-deoxyadenosine + phosphate <=> 2-Deoxy-D-ribose 1-phosphate + Adenine  (cytosol)
   Genes: I891_RS08100 or I891_RS04675

4. Purine-Nucleoside Phosphorylase (Deoxyguanosine), EC 2.4.2.1, 2.4.2.4
   Deoxyguanosine + phosphate <=> 2-Deoxy-D-ribose 1-phosphate + Guanine  (cytosol)
   Genes: I891_RS08100 or I891_RS04675

5. Purine-Nucleoside Phosphorylase (Deoxyinosine), EC 2.4.2.1, 2.4.2.4
   Deoxyinosine + phosphate <=> 2-Deoxy-D-ribose 1-phosphate + Hypoxanthine  (cytosol)
   Genes: I891_RS04675 or I891_RS08100

6. Purine-Nucleoside Phosphorylase (Inosine), EC 2.4.2.1, 2.4.2.15
   Inosine + phosphate <=> Hypoxanthine + alpha-D-Ribose 1-phosphate  (cytosol)
   Genes: I891_RS08100 or I891_RS04675

7. Purine-Nucleoside Phosphorylase (Guanosine), EC 2.4.2.1, 2.4.2.15
   Guanosine + phosphate <=> Guanine + alpha-D-Ribose 1-phosphate  (cytosol)
   Genes: I891_RS04675 or I891_RS08100

8. 5-Nucleotidase (IMP), EC 3.1.3.5, 3.1.3.99
   H2O + IMP => Inosine + phosphate  (cytosol)
   Genes: I891_RS07625

9. xanthine phosphoribosyltransferase, EC 2.4.2.22, 2.4.2.8
   5-Phospho-alpha-D-ribose 1-diphosphate + Xanthine => Diphosphate + Xanthosine 5-phosphate  (cytosol)
   Genes: 1303782.3.1055.peg

10. Xanthine phosphoribosyltransferase, reversible, EC 2.4.2.22, 2.4.2.8
   Diphosphate + Xanthosine 5-phosphate <=> 5-Phospho-alpha-D-ribose 1-diphosphate + Xanthine  (cytosol)
   Genes: I891_RS09805 or I891_RS09320